One subsystem of 1382921.3 (emmamglass/PATHGENN), a genome-scale metabolic model of Helicobacter pylori oki112: 18 reactions and 21 genes.
The model file names no subsystems; reactions are grouped by the subsystem or pathway that their identifiers have in BiGG, VMH, KEGG or MetaCyc, so a group may be only a fragment of its pathway.
Gene identifiers with a prefix, such as hpyc:HPOKI112_06645, appear to be sequence matches in KEGG and can belong to other species.

1. Shikimate 5-Dehydrogenase, EC 1.1.1.25, 1.1.1.282
   Shikimate + NADP <-> 3-Dehydroshikimate + NADPH + H+  (cytosol)
   Genes: hpyc:HPOKI112_06645

2. 3-DEHYDROQUINATE-DEHYDRATASE-RXN, EC 4.2.1.10
   5-Dehydroquinate <-> H2O + 3-Dehydroshikimate  (cytosol)
   Genes: hpyb:HPOKI102_02350

3. ATP:shikimate 3-phosphotransferase, EC 2.7.1.71
   ATP + Shikimate <-> 3-phosphoshikimate + ADP + H+  (cytosol)
   Genes: hpyb:HPOKI102_01085

4. 3-Phosphoshikimate 1-Carboxyvinyltransferase, EC 2.5.1.19
   Phosphoenolpyruvate + 3-phosphoshikimate -> Phosphate + 5-O--1-Carboxyvinyl-3-phosphoshikimate  (cytosol)
   Genes: hpyc:HPOKI112_05565 or rar:RIA_1481

5. Chorismate Synthase, EC 4.2.3.5
   5-O--1-Carboxyvinyl-3-phosphoshikimate -> Chorismate + Phosphate  (cytosol)
   Genes: hpyo:HPOK113_0677

6. ANS, EC 4.1.3.27
   L-Glutamine + Chorismate -> Anthranilate + Pyruvate + L-Glutamate + H+  (cytosol)
   Genes: hpyc:HPOKI112_06810 or hpyc:HPOKI112_06805 or hpy:HP1282

7. ANPRT, EC 2.4.2.18
   Anthranilate + PRPP -> PPi + H+ + N-5-phosphoribosyl-anthranilate  (cytosol)
   Genes: daa:AKL17_1428 or hpyc:HPOKI112_06800

8. Pra Isomerase, EC 5.3.1.24
   N-5-phosphoribosyl-anthranilate <-> 1-(2-carboxyphenylamino)-1-deoxyribulose 5-phosphate  (cytosol)
   Genes: hpyc:HPOKI112_06795

9. 1-(2-Carboxyphenylamino)-1-deoxy-D-ribulose-5-phosphate, EC 4.1.1.48
   1-(2-carboxyphenylamino)-1-deoxyribulose 5-phosphate + H+ -> Indoleglycerol phosphate + H2O + CO2  (cytosol)
   Genes: hpyc:HPOKI112_06795 or hpyc:HPOKI112_01670

10. (1S,2R)-1-C-(Indol-3-Yl)Glycerol 3-Phosphate D-Glyceraldehyde-3-Phosphate-Lyase, EC 4.1.2.8, 4.2.1.20
   Indoleglycerol phosphate <-> indol + Glyceraldehyde3-phosphate  (cytosol)
   Genes: hpyb:HPOKI102_06775 or hpyb:HPOKI102_06770

11. L-Serine hydro-lyase (adding indoleglycerol-phosphate), EC 4.2.1.122, 4.2.1.20
   L-Serine + indol -> L-Tryptophan + H2O  (cytosol)
   Genes: hpyb:HPOKI102_06775 or hpyb:HPOKI102_06770

12. Chorismate Pyruvate-Lyase (Amino-Accepting; Anthranilate-Forming), EC 4.1.3.27
   NH3 + Chorismate -> H2O + Pyruvate + H+ + Anthranilate  (cytosol)
   Genes: hpyc:HPOKI112_06810 or hpyc:HPOKI112_06805 or hpy:HP1282

13. Chorismate Mutase, EC 5.4.99.5
   Chorismate -> Prephenate  (cytosol)
   Genes: hpyb:HPOKI102_01760

14. Prephenate Dehydratase, EC 4.2.1.51, 4.2.1.91
   Prephenate + H+ -> Phenylpyruvate + H2O + CO2  (cytosol)
   Genes: ipo:Ilyop_1568 or lri:NCTC12151_00836

15. Prephenate Dehydrogenase, EC 1.3.1.12
   NAD + Prephenate -> p-hydroxyphenylpyruvate + NADH + CO2  (cytosol)
   Genes: hpyc:HPOKI112_00370

16. L-Arogenate hydro-lyase (decarboxylating), EC 4.2.1.51, 4.2.1.91
   Pretyrosine + H+ -> L-Phenylalanine + H2O + CO2  (cytosol)
   Genes: ipo:Ilyop_1568 or lri:NCTC12151_00836

17. Dahpsyn-Rxn.N, EC 2.5.1.54, 4.1.2.15
   H2O + Phosphoenolpyruvate + D-Erythrose4-phosphate -> Phosphate + DAHP  (cytosol)
   Genes: hpyb:HPOKI102_00960

18. 3-Dehydroquinate-Synthase-Rxn.D, EC 4.2.3.4
   DAHP -> 5-Dehydroquinate + Phosphate  (cytosol)
   Genes: hpyb:HPOKI102_01720

Subsystem: Phenylalanine, tyrosine and tryptophan biosynthesis